Metabolic pathways - Pseudomonas putida H8234 (part 8 of 10)
KEGG pathway pput01100
Organism: Pseudomonas putida H8234 (Prokaryotes > Bacteria > other Gammaproteobacteria > Pseudomonas)
Projected from a reference pathway through KEGG orthologs, so not all of it need apply to this organism.

[Further reactions]
Tetrahydrofolate <=> 5,10-Methenyltetrahydrofolate. 5'-Phosphoribosylglycinamide + 5,10-Methenyltetrahydrofolate + H2O <=> 5'-Phosphoribosyl-N-formylglycinamide + Tetrahydrofolate (R04326, EC 2.1.2.2). Catalysed by phosphoribosylglycinamide formyltransferase 1: purN.
Folate <=> Tetrahydrofolate. Tetrahydrofolate + 2 NADP+ <=> Folate + 2 NADPH + 2 H+ (R00940, EC 1.5.1.3). Catalysed by dihydrofolate reductase: L483_30795.
Dihydrofolate <=> Folate. Dihydrofolate + NADP+ <=> Folate + NADPH + H+ (R02236, EC 1.5.1.3). Catalysed by dihydrofolate reductase: L483_30795.
L-Methionine <=> Methanethiol. O-Acetyl-L-homoserine + Methanethiol <=> L-Methionine + Acetate (R00651, EC 2.5.1.49). Catalysed by O-acetylhomoserine (thiol)-lyase: L483_20085.
Thiosulfate <=> Sulfite. Thiosulfate + Cyanide ion <=> Sulfite + Thiocyanate (R01931, EC 2.8.1.1). Catalysed by thiosulfate/3-mercaptopyruvate sulfurtransferase: L483_29685, L483_30735; thiosulfate sulfurtransferase: glpE (L483_02030).
P1,P4-Bis(5'-adenosyl)tetraphosphate <=> ADP. P1,P4-Bis(5'-adenosyl)tetraphosphate + H2O <=> 2 ADP (R00125, EC 3.6.1.41). Catalysed by bis(5'-nucleosyl)-tetraphosphatase (symmetrical): L483_02035.
AMP <=> Adenine. AMP + H2O <=> Adenine + D-Ribose 5-phosphate (R00182, EC 3.2.2.4). Catalysed by AMP nucleosidase: L483_29005; pyrimidine/purine-5'-nucleotide nucleosidase: L483_19220.
Adenosine <=> Adenine. Adenosine + Orthophosphate <=> Adenine + alpha-D-Ribose 1-phosphate (R01561, EC 2.4.2.1). Catalysed by purine-nucleoside/S-methyl-5'-thioadenosine phosphorylase / adenosine deaminase: L483_03245; purine/pyrimidine-nucleoside phosphorylase: L483_23570.
AMP <=> Adenine. AMP + Diphosphate <=> Adenine + 5-Phospho-alpha-D-ribose 1-diphosphate (R00190, EC 2.4.2.7). Catalysed by adenine phosphoribosyltransferase: L483_23655.
ATP <=> AMP. ATP + H2O <=> AMP + Diphosphate (R00087, EC 3.6.1.9). Catalysed by nucleoside triphosphate diphosphatase: L483_05855.
ATP <=> 3',5'-Cyclic AMP. ATP <=> 3',5'-Cyclic AMP + Diphosphate (R00089, EC 4.6.1.1). Catalysed by adenylate cyclase, class 1: L483_31285.
3',5'-Cyclic AMP <=> AMP. 3',5'-Cyclic AMP + H2O <=> AMP (R00191, EC 3.1.4.53). Catalysed by 3',5'-cyclic-AMP phosphodiesterase: L483_29735.
dATP <=> dADP. dATP + Pyruvate <=> dADP + Phosphoenolpyruvate (R01138, EC 2.7.1.40). Catalysed by pyruvate kinase: L483_23820, L483_26655.
dADP <=> dAMP. ATP + dAMP <=> ADP + dADP (R01547, EC 2.7.4.3). Catalysed by adenylate kinase: L483_05395.
dAMP <=> Deoxyadenosine. dAMP + H2O <=> Deoxyadenosine + Orthophosphate (R02088, EC 3.1.3.5). Catalysed by 5'-nucleotidase: L483_20010, L483_26370; 5'/3'-nucleotidase: L483_05680.
Dimethyl sulfone <=> Methanesulfonic acid. Dimethyl sulfone + 2 Reduced FMN + 2 Oxygen <=> Methanesulfonic acid + Formaldehyde + 2 FMN + 2 H2O (R10203, EC 1.14.14.35). Catalysed by dimethylsulfone monooxygenase: L483_08705.
Methanesulfonic acid <=> Sulfite. Methanesulfonic acid + Reduced FMN + Oxygen <=> FMN + Sulfite + H2O + Formaldehyde (R10206, EC 1.14.14.34, 1.14.14.5). Catalysed by FMN reductase: L483_00920, L483_19550; alkanesulfonate monooxygenase: L483_00930, L483_10090, L483_10120, L483_10150, L483_10165, L483_13630.
L-Methionine <=> Methanethiol. L-Methionine + H2O <=> Methanethiol + Ammonia + 2-Oxobutanoate (R00654, EC 4.4.1.11). Catalysed by methionine-gamma-lyase: L483_27125.
L-Methionine <=> L-Methionine S-oxide. L-Methionine + Thioredoxin disulfide + H2O <=> L-Methionine S-oxide + Thioredoxin (R02025, EC 1.8.4.14). Catalysed by L-methionine (R)-S-oxide reductase: L483_06900.
Cob(I)yrinate a,c diamide <=> Adenosyl cobyrinate a,c diamide. Cob(I)yrinate a,c diamide + ATP <=> Adenosyl cobyrinate a,c diamide + Triphosphate (R05220, EC 2.5.1.17). Catalysed by cob(I)alamin adenosyltransferase: L483_26910; cob(I)alamin adenosyltransferase: L483_05915.
1-(5'-Phosphoribosyl)-5-amino-4-imidazolecarboxamide <=> 5-Amino-4-imidazolecarboxyamide. 1-(5'-Phosphoribosyl)-5-amino-4-imidazolecarboxamide + Diphosphate <=> 5-Amino-4-imidazolecarboxyamide + 5-Phospho-alpha-D-ribose 1-diphosphate (R04378, EC 2.4.2.7). Catalysed by adenine phosphoribosyltransferase: L483_23655.
Hypoxanthine <=> Adenine. Adenine + H2O <=> Hypoxanthine + Ammonia (R01244, EC 3.5.4.2). Catalysed by adenine deaminase: L483_03090.
IMP <=> Hypoxanthine. IMP + Diphosphate <=> Hypoxanthine + 5-Phospho-alpha-D-ribose 1-diphosphate (R01132, EC 2.4.2.8). Catalysed by hypoxanthine phosphoribosyltransferase: L483_03790.
Dimethylallyl diphosphate <=> tRNA containing 6-isopentenyladenosine. Dimethylallyl diphosphate + tRNA adenine <=> Diphosphate + tRNA containing 6-isopentenyladenosine (R01122, EC 2.5.1.75). Catalysed by tRNA dimethylallyltransferase: miaA (L483_29625).
3-Methyl-2-oxobutanoic acid <=> L-Valine. L-Valine + Pyruvate <=> 3-Methyl-2-oxobutanoic acid + L-Alanine (R01215, EC 2.6.1.66). Catalysed by alanine-synthesizing transaminase: L483_06875.
3-Methyl-2-oxobutanoic acid <=> L-Valine. L-Valine + H2O + NAD+ <=> 3-Methyl-2-oxobutanoic acid + Ammonia + NADH + H+ (R01434, EC 1.4.1.9). Catalysed by leucine dehydrogenase: L483_27535.
3-Methyl-2-oxobutanoic acid <=> [Dihydrolipoyllysine-residue (2-methylpropanoyl)transferase] S-(2-methylpropanoyl)dihydrolipoyllysine. 3-Methyl-2-oxobutanoic acid + Enzyme N6-(lipoyl)lysine <=> [Dihydrolipoyllysine-residue (2-methylpropanoyl)transferase] S-(2-methylpropanoyl)dihydrolipoyllysine + CO2 (R01701, EC 1.2.4.4). Catalysed by 2-oxoisovalerate dehydrogenase E1 component subunit alpha: L483_24350; 2-oxoisovalerate dehydrogenase E1 component subunit beta: L483_24355.
2-Oxobutanoate <=> 2-(alpha-Hydroxypropyl)thiamine diphosphate. 2-Oxobutanoate + Thiamin diphosphate <=> 2-(alpha-Hydroxypropyl)thiamine diphosphate + CO2 (R10996, EC 1.2.4.4). Catalysed by 2-oxoisovalerate dehydrogenase E1 component subunit alpha: L483_24350; 2-oxoisovalerate dehydrogenase E1 component subunit beta: L483_24355.
2-(alpha-Hydroxypropyl)thiamine diphosphate <=> Enzyme N6-(S-propyldihydrolipoyl)lysine. 2-(alpha-Hydroxypropyl)thiamine diphosphate + Enzyme N6-(lipoyl)lysine <=> Enzyme N6-(S-propyldihydrolipoyl)lysine + Thiamin diphosphate (R10997, EC 1.2.4.4). Catalysed by 2-oxoisovalerate dehydrogenase E1 component subunit alpha: L483_24350; 2-oxoisovalerate dehydrogenase E1 component subunit beta: L483_24355.
(S)-3-Methyl-2-oxopentanoic acid <=> L-Isoleucine. L-Isoleucine + NAD+ + H2O <=> (S)-3-Methyl-2-oxopentanoic acid + Ammonia + NADH + H+ (R02196, EC 1.4.1.9). Catalysed by leucine dehydrogenase: L483_27535.
(S)-3-Methyl-2-oxopentanoic acid <=> [Dihydrolipoyllysine-residue (2-methylpropanoyl)transferase] S-(2-methylbutanoyl)dihydrolipoyllysine. (S)-3-Methyl-2-oxopentanoic acid + Enzyme N6-(lipoyl)lysine <=> [Dihydrolipoyllysine-residue (2-methylpropanoyl)transferase] S-(2-methylbutanoyl)dihydrolipoyllysine + CO2 (R04225, EC 1.2.4.4). Catalysed by 2-oxoisovalerate dehydrogenase E1 component subunit alpha: L483_24350; 2-oxoisovalerate dehydrogenase E1 component subunit beta: L483_24355.
(S)-2-Methylbutanoyl-CoA <=> [Dihydrolipoyllysine-residue (2-methylpropanoyl)transferase] S-(2-methylbutanoyl)dihydrolipoyllysine. (S)-2-Methylbutanoyl-CoA + Enzyme N6-(dihydrolipoyl)lysine <=> CoA + [Dihydrolipoyllysine-residue (2-methylpropanoyl)transferase] S-(2-methylbutanoyl)dihydrolipoyllysine (R03174, EC 2.3.1.168). Catalysed by 2-oxoisovalerate dehydrogenase E2 component (dihydrolipoyl transacylase): L483_24360.
D-Fructose 1-phosphate <=> Glycerone phosphate. D-Fructose 1-phosphate <=> Glycerone phosphate + D-Glyceraldehyde (R02568, EC 4.1.2.13). Catalysed by fructose-bisphosphate aldolase, class II: L483_29950.
D-Fructose 1-phosphate <=> D-Fructose 1,6-bisphosphate. ATP + D-Fructose 1-phosphate <=> ADP + D-Fructose 1,6-bisphosphate (R13203, EC 2.7.1.56). Catalysed by 1-phosphofructokinase: L483_03990.
D-Fructose <=> D-Fructose 1-phosphate. Protein N(pi)-phospho-L-histidine + D-Fructose <=> Protein histidine + D-Fructose 1-phosphate (R03232, EC 2.7.1.202). Catalysed by fructose PTS system EIIBC or EIIC component: L483_03995.
alpha-D-Glucose <=> beta-D-Glucose (R01602, EC 5.1.3.3). Catalysed by aldose 1-epimerase: L483_25580.
beta-D-Glucose <=> beta-D-Glucose 6-phosphate. ATP + beta-D-Glucose <=> ADP + beta-D-Glucose 6-phosphate (R01600, EC 2.7.1.2). Catalysed by glucokinase: L483_04905.
CTP <=> CMP. CTP + H2O <=> CMP + Diphosphate (R00515, EC 3.6.1.9, 3.6.1.-). Catalysed by nucleoside triphosphate diphosphatase: L483_05855; nucleoside triphosphate pyrophosphatase: L483_04555.
CMP <=> Cytosine. CMP + H2O <=> Cytosine + D-Ribose 5-phosphate (R00510, EC 3.2.2.10). Catalysed by pyrimidine/purine-5'-nucleotide nucleosidase: L483_19220.
CMP <=> Cytidine. CMP + H2O <=> Cytidine + Orthophosphate (R00511, EC 3.1.3.5). Catalysed by 5'-nucleotidase: L483_20010, L483_26370; 5'/3'-nucleotidase: L483_05680.
Uracil <=> Cytosine. Cytosine + H2O <=> Uracil + Ammonia (R00974, EC 3.5.4.1). Catalysed by cytosine/creatinine deaminase: L483_17530.
Cytidine <=> Cytosine. Cytidine + Orthophosphate <=> Cytosine + alpha-D-Ribose 1-phosphate (R02296, EC 2.4.2.2). Catalysed by purine/pyrimidine-nucleoside phosphorylase: L483_23570.
CDP <=> CMP. ATP + CMP <=> ADP + CDP (R00512, EC 2.7.4.25). Catalysed by CMP/dCMP kinase: L483_06380.
dCTP <=> dUTP. dCTP + H2O <=> dUTP + Ammonia (R02325, EC 3.5.4.13). Catalysed by dCTP deaminase: L483_25960.
dUDP <=> dUMP. ATP + dUMP <=> ADP + dUDP (R02098, EC 2.7.4.9). Catalysed by dTMP kinase: tmk.
L-Serine <=> D-Serine (R00589, EC 5.1.1.10). Catalysed by amino-acid racemase: L483_19370.
D-Serine <=> Pyruvate. D-Serine <=> Pyruvate + Ammonia (R00221, EC 4.3.1.18). Catalysed by D-serine dehydratase: L483_10880.
L-Serine <=> Dehydroalanine. L-Serine <=> Dehydroalanine + H2O (R00590, EC 4.3.1.17). Catalysed by L-serine dehydratase: L483_01515, L483_04805, L483_17745; L-serine/L-threonine ammonia-lyase: L483_12875.
L-Serine <=> 5,10-Methylenetetrahydromethanopterin. L-Serine + 5,6,7,8-Tetrahydromethanopterin <=> 5,10-Methylenetetrahydromethanopterin + Glycine + H2O (R09099, EC 2.1.2.1). Catalysed by glycine hydroxymethyltransferase: glyA.
D-Glycerate <=> 2-Hydroxy-3-oxopropanoate. D-Glycerate + NAD+ <=> 2-Hydroxy-3-oxopropanoate + NADH + H+ (R01745, EC 1.1.1.60). Catalysed by 2-hydroxy-3-oxopropionate reductase: L483_23810.
D-Glycerate <=> 2-Hydroxy-3-oxopropanoate. D-Glycerate + NADP+ <=> 2-Hydroxy-3-oxopropanoate + NADPH + H+ (R01747, EC 1.1.1.60). Catalysed by 2-hydroxy-3-oxopropionate reductase: L483_23810.
N-Acetyl-D-glucosamine <=> N-Acetyl-alpha-D-glucosamine 1-phosphate. N-Acetyl-D-glucosamine + ATP <=> N-Acetyl-alpha-D-glucosamine 1-phosphate + ADP (R08968, EC 2.7.1.162, 2.7.1.-). Catalysed by N-acetylmuramate 1-kinase: L483_02065.
Chitobiose <=> N-Acetyl-D-glucosamine. Chitobiose + H2O <=> 2 N-Acetyl-D-glucosamine (R00022, EC 3.2.1.52). Catalysed by beta-N-acetylhexosaminidase: L483_07970.
Uroporphyrinogen I <=> Coproporphyrinogen I. Uroporphyrinogen I <=> Coproporphyrinogen I + 4 CO2 (R04972, EC 4.1.1.37). Catalysed by uroporphyrinogen decarboxylase: hemE.
Protoporphyrin <=> Magnesium protoporphyrin. ATP + Protoporphyrin + Magnesium cation + H2O <=> ADP + Orthophosphate + Magnesium protoporphyrin + 2 H+ (R03877, EC 6.6.1.1). Catalysed by magnesium chelatase subunit I: L483_18390.
Heme <=> Heme O. Heme + H2O + trans,trans-Farnesyl diphosphate <=> Heme O + Diphosphate (R07411, EC 2.5.1.141). Catalysed by heme o synthase: L483_00190, L483_04115.
Heme O <=> Heme A. Heme O + H2O + 2 Acceptor <=> Heme A + 2 Reduced acceptor (R07412, EC 1.17.99.9). Catalysed by heme a synthase: L483_00185.
Hydroxyproline <=> L-1-Pyrroline-3-hydroxy-5-carboxylate. Hydroxyproline + NAD+ <=> L-1-Pyrroline-3-hydroxy-5-carboxylate + NADH + H+ (R03291, EC 1.5.1.2). Catalysed by pyrroline-5-carboxylate reductase: L483_19580, L483_30620.
Hydroxyproline <=> L-1-Pyrroline-3-hydroxy-5-carboxylate. Hydroxyproline + NADP+ <=> L-1-Pyrroline-3-hydroxy-5-carboxylate + NADPH + H+ (R03293, EC 1.5.1.2). Catalysed by pyrroline-5-carboxylate reductase: L483_19580, L483_30620.
alpha-D-Ribose 1-phosphate <=> D-Ribose 5-phosphate (R01057, EC 5.4.2.2). Catalysed by phosphoglucomutase: L483_18760; phosphomannomutase / phosphoglucomutase: L483_06410, L483_31590.
UMP <=> UTP. UTP + H2O <=> UMP + Diphosphate (R00662, EC 3.6.1.9, 3.6.1.-). Catalysed by nucleoside triphosphate diphosphatase: L483_05855; nucleoside triphosphate pyrophosphatase: L483_04555; UTP pyrophosphatase: L483_29940.
UMP <=> Uridine. UMP + H2O <=> Uridine + Orthophosphate (R00963, EC 3.1.3.5). Catalysed by 5'-nucleotidase: L483_20010, L483_26370; 5'/3'-nucleotidase: L483_05680.
UMP <=> Uracil. UMP + Diphosphate <=> Uracil + 5-Phospho-alpha-D-ribose 1-diphosphate (R00966, EC 2.4.2.9). Catalysed by uracil phosphoribosyltransferase: upp (L483_03785); pyrimidine operon attenuation protein / uracil phosphoribosyltransferase: L483_30140.
UMP <=> Uracil. UMP + H2O <=> Uracil + D-Ribose 5-phosphate (R12955, EC 3.2.2.10). Catalysed by pyrimidine/purine-5'-nucleotide nucleosidase: L483_19220.
Riboflavin <=> FMN. FMN + H2O <=> Riboflavin + Orthophosphate (R00548, EC 3.1.3.102). Catalysed by FMN hydrolase / 5-amino-6-(5-phospho-D-ribitylamino)uracil phosphatase: L483_31335.
Thiamin diphosphate <=> Thiamin monophosphate. Thiamin diphosphate + H2O <=> Thiamin monophosphate + Orthophosphate (R00615, EC 3.6.1.-). Catalysed by ribosome biogenesis GTPase / thiamine phosphate phosphatase: L483_29665.
Thiamin diphosphate <=> Thiamin triphosphate. Thiamin diphosphate + ADP <=> Thiamin triphosphate + AMP (R11319, EC 2.7.4.3). Catalysed by adenylate kinase: L483_05395.
Inositol 1-phosphate <=> myo-Inositol. Inositol 1-phosphate + H2O <=> myo-Inositol + Orthophosphate (R01185, EC 3.1.3.25). Catalysed by myo-inositol-1(or 4)-monophosphatase: L483_04240.
Triacylated phosphatidyl-myo-inositol dimannoside <=> Triacylated phosphatidyl-myo-inositol trimannoside. GDP-D-mannose + Triacylated phosphatidyl-myo-inositol dimannoside <=> GDP + Triacylated phosphatidyl-myo-inositol trimannoside (R11994, EC 2.4.1.-). Catalysed by alpha-1,6-mannosyltransferase: L483_26615.
Menaquinone <=> Menaquinol. Menaquinone + H+ + NADH <=> Menaquinol + NAD+ (R02964, EC 1.6.5.2). Catalysed by NAD(P)H dehydrogenase (quinone): L483_09910, L483_19355; NAD(P)H dehydrogenase (quinone): L483_05795, L483_17140.
4-Hydroxybenzaldehyde <=> 4-Cresol. 4-Cresol + 4 Oxidized azurin + H2O <=> 4-Hydroxybenzaldehyde + 4 Reduced azurin + 4 H+ (R02675, EC 1.17.9.1). Catalysed by 4-cresol dehydrogenase (hydroxylating) flavoprotein subunit: L483_22020.
4-Hydroxybenzoate <=> 3,4-Dihydroxybenzoate. 4-Hydroxybenzoate + Oxygen + NADPH + H+ <=> 3,4-Dihydroxybenzoate + NADP+ + H2O (R01298, EC 1.14.13.2). Catalysed by p-hydroxybenzoate 3-monooxygenase: L483_18535.
2-Polyprenyl-6-methoxyphenol <=> 2-Polyprenyl-6-methoxy-1,4-benzoquinone. 2-Polyprenyl-6-methoxyphenol + Oxygen <=> 2-Polyprenyl-6-methoxy-1,4-benzoquinone + H2O (R08773, EC 1.14.13.-). Catalysed by 2-octaprenyl-6-methoxyphenol hydroxylase: L483_31165.
2-Polyprenyl-6-methoxy-1,4-benzoquinone <=> 2-Polyprenyl-3-methyl-6-methoxy-1,4-benzoquinone. 2-Polyprenyl-6-methoxy-1,4-benzoquinone + S-Adenosyl-L-methionine <=> 2-Polyprenyl-3-methyl-6-methoxy-1,4-benzoquinone + S-Adenosyl-L-homocysteine (R08774). Catalysed by demethylmenaquinone methyltransferase / 2-methoxy-6-polyprenyl-1,4-benzoquinol methylase: ubiE.
2-Polyprenyl-3-methyl-6-methoxy-1,4-benzoquinone <=> 2-Polyprenyl-3-methyl-5-hydroxy-6-methoxy-1,4-benzoquinone. 2-Polyprenyl-3-methyl-6-methoxy-1,4-benzoquinone + Reduced acceptor + Oxygen <=> 2-Polyprenyl-3-methyl-5-hydroxy-6-methoxy-1,4-benzoquinone + Acceptor + H2O (R08775, EC 1.14.13.-). Catalysed by 3-demethoxyubiquinol 3-hydroxylase: L483_02170.
Links Ubiquinol and Ubiquinone. 2 Ubiquinol + Oxygen + 4 H+ <=> 2 Ubiquinone + 2 H2O + 4 H+ (R11325, EC 7.1.1.7). Catalysed by cytochrome bd ubiquinol oxidase subunit I: L483_27750; cytochrome bd ubiquinol oxidase subunit II: L483_27745.
Links Ubiquinol and Ubiquinone. 2 Ubiquinol + Oxygen + 8 H+ <=> 2 Ubiquinone + 2 H2O + 8 H+ (R11335, EC 7.1.1.3). Catalysed by cytochrome o ubiquinol oxidase subunit II: L483_04095; cytochrome o ubiquinol oxidase subunit I: L483_04100.
Carboxynorspermidine <=> Norspermidine. Carboxynorspermidine <=> Norspermidine + CO2 (R09082, EC 4.1.1.96). Catalysed by carboxynorspermidine decarboxylase: L483_12870.
meso-2,6-Diaminoheptanedioate <=> UDP-N-acetylmuramoyl-L-alanyl-gamma-D-glutamyl-meso-2,6-diaminopimelate. ATP + UDP-N-acetylmuramoyl-L-alanyl-D-glutamate + meso-2,6-Diaminoheptanedioate <=> ADP + Orthophosphate + UDP-N-acetylmuramoyl-L-alanyl-gamma-D-glutamyl-meso-2,6-diaminopimelate (R02788, EC 6.3.2.13). Catalysed by UDP-N-acetylmuramoyl-L-alanyl-D-glutamate--2,6-diaminopimelate ligase: L483_27005.
UDP-N-acetylmuramoyl-L-alanyl-gamma-D-glutamyl-meso-2,6-diaminopimelate <=> UDP-N-acetylmuramoyl-L-alanyl-D-glutamyl-6-carboxy-L-lysyl-D-alanyl-D-alanine. ATP + UDP-N-acetylmuramoyl-L-alanyl-gamma-D-glutamyl-meso-2,6-diaminopimelate + D-Alanyl-D-alanine <=> ADP + Orthophosphate + UDP-N-acetylmuramoyl-L-alanyl-D-glutamyl-6-carboxy-L-lysyl-D-alanyl-D-alanine (R04617, EC 6.3.2.10). Catalysed by UDP-N-acetylmuramoyl-tripeptide--D-alanyl-D-alanine ligase: L483_27000.
UDP-N-acetylmuramoyl-L-alanyl-D-glutamyl-6-carboxy-L-lysyl-D-alanyl-D-alanine <=> Undecaprenyl-diphospho-N-acetylmuramoyl-L-alanyl-D-glutamyl-meso-2,6-diaminopimeloyl-D-alanyl-D-alanine. UDP-N-acetylmuramoyl-L-alanyl-D-glutamyl-6-carboxy-L-lysyl-D-alanyl-D-alanine + di-trans,poly-cis-Undecaprenyl phosphate <=> UMP + Undecaprenyl-diphospho-N-acetylmuramoyl-L-alanyl-D-glutamyl-meso-2,6-diaminopimeloyl-D-alanyl-D-alanine (R05630, EC 2.7.8.13). Catalysed by phospho-N-acetylmuramoyl-pentapeptide-transferase: mraY (L483_26995).
Undecaprenyl-diphospho-N-acetylmuramoyl-L-alanyl-D-glutamyl-meso-2,6-diaminopimeloyl-D-alanyl-D-alanine <=> Undecaprenyl-diphospho-N-acetylmuramoyl-(N-acetylglucosamine)-L-alanyl-D-glutamyl-meso-2,6-diaminopimeloyl-D-alanyl-D-alanine. Undecaprenyl-diphospho-N-acetylmuramoyl-L-alanyl-D-glutamyl-meso-2,6-diaminopimeloyl-D-alanyl-D-alanine + UDP-N-acetyl-alpha-D-glucosamine <=> Undecaprenyl-diphospho-N-acetylmuramoyl-(N-acetylglucosamine)-L-alanyl-D-glutamyl-meso-2,6-diaminopimeloyl-D-alanyl-D-alanine + UDP (R05032, EC 2.4.1.227). Catalysed by UDP-N-acetylglucosamine--N-acetylmuramyl-(pentapeptide) pyrophosphoryl-undecaprenol N-acetylglucosamine transferase: L483_26980.
UDP-glucose <=> D-Glucose 1-phosphate. UDP-glucose + H2O <=> UMP + D-Glucose 1-phosphate (R00287, EC 3.6.1.9). Catalysed by nucleoside triphosphate diphosphatase: L483_05855.
Cellobiose <=> D-Glucose. Cellobiose + H2O <=> 2 D-Glucose (R00306, EC 3.2.1.21). Catalysed by beta-glucosidase: L483_26435.
Cellodextrin <=> Cellobiose. Cellodextrin + (n-2) H2O <=> (n-2) D-Glucose + Cellobiose (R02887, EC 3.2.1.21). Catalysed by beta-glucosidase: L483_26435.
beta-D-Glucoside <=> D-Glucose. beta-D-Glucoside + H2O <=> D-Glucose + ROH (R03527, EC 3.2.1.21). Catalysed by beta-glucosidase: L483_26435.
D-Glucuronolactone <=> D-Glucarate. D-Glucuronolactone + NAD+ + 2 H2O <=> D-Glucarate + NADH + H+ (R02957, EC 1.2.1.3). Catalysed by aldehyde dehydrogenase (NAD+): L483_19360.
D-Glucarate <=> 5-Dehydro-4-deoxy-D-glucarate. D-Glucarate <=> 5-Dehydro-4-deoxy-D-glucarate + H2O (R02752, EC 4.2.1.40). Catalysed by glucarate dehydratase: gudD (L483_28890).
5-Dehydro-4-deoxy-D-glucarate <=> 2,5-Dioxopentanoate. 5-Dehydro-4-deoxy-D-glucarate <=> 2,5-Dioxopentanoate + H2O + CO2 (R02279, EC 4.2.1.41). Catalysed by 5-dehydro-4-deoxyglucarate dehydratase: L483_18860.
2,5-Dioxopentanoate <=> 2-Oxoglutarate. 2,5-Dioxopentanoate + NAD+ + H2O <=> 2-Oxoglutarate + NADH + H+ (R11768, EC 1.2.1.-). Catalysed by alpha-ketoglutaric semialdehyde dehydrogenase: L483_10940, L483_14535.
D-Glucarate <=> 2-Dehydro-3-deoxy-D-glucarate. D-Glucarate <=> 2-Dehydro-3-deoxy-D-glucarate + H2O (R08056, EC 4.2.1.40). Catalysed by glucarate dehydratase: gudD.
O-Succinyl-L-homoserine <=> L-Homocysteine. O-Succinyl-L-homoserine + Hydrogen sulfide <=> L-Homocysteine + Succinate (R01288, EC 2.5.1.-). Catalysed by O-succinylhomoserine sulfhydrylase: L483_07325.
Toluate <=> cis-1,2-Dihydroxy-4-methylcyclohexa-3,5-diene-1-carboxylate. Toluate + Oxygen + NADPH + H+ <=> cis-1,2-Dihydroxy-4-methylcyclohexa-3,5-diene-1-carboxylate + NADP+ (R05291, EC 1.14.12.-). Catalysed by benzoate/toluate 1,2-dioxygenase subunit alpha: L483_17660; benzoate/toluate 1,2-dioxygenase subunit beta: L483_17655; benzoate/toluate 1,2-dioxygenase reductase component: L483_17650.
cis-1,2-Dihydroxy-4-methylcyclohexa-3,5-diene-1-carboxylate <=> 4-Methylcatechol. cis-1,2-Dihydroxy-4-methylcyclohexa-3,5-diene-1-carboxylate + NADP+ <=> 4-Methylcatechol + CO2 + NADPH + H+ (R05293, EC 1.3.1.67). Catalysed by dihydroxycyclohexadiene carboxylate dehydrogenase: benD.
Indole-3-acetaldehyde <=> Indole-3-acetate. Indole-3-acetaldehyde + NAD+ + H2O <=> Indole-3-acetate + NADH + H+ (R02678, EC 1.2.1.3). Catalysed by aldehyde dehydrogenase (NAD+): L483_19360.
(Indol-3-yl)acetamide <=> Indole-3-acetate. (Indol-3-yl)acetamide + H2O <=> Indole-3-acetate + Ammonia (R03096, EC 3.5.1.4). Catalysed by amidase: L483_12885, L483_14085, L483_17940.
4-Hydroxybenzoyl-CoA <=> 4-Hydroxybenzoate. 4-Hydroxybenzoyl-CoA + H2O <=> 4-Hydroxybenzoate + CoA (R01301, EC 3.1.2.23). Catalysed by 4-hydroxybenzoyl-CoA thioesterase: L483_25335.
Phenylacetyl-CoA <=> Phenylacetic acid. Phenylacetyl-CoA + H2O <=> Phenylacetic acid + CoA (R09840, EC 3.1.2.-). Catalysed by acyl-CoA thioesterase: L483_17260.
3-Oxoadipyl-CoA <=> 3-Oxoadipate. Succinyl-CoA + 3-Oxoadipate <=> Succinate + 3-Oxoadipyl-CoA (R02990, EC 2.8.3.6). Catalysed by 3-oxoadipate CoA-transferase, alpha subunit: L483_21830; 3-oxoadipate CoA-transferase, beta subunit: L483_21835.
3,4-Dihydroxyphenylacetaldehyde <=> 3,4-Dihydroxyphenylacetate. 3,4-Dihydroxyphenylacetaldehyde + NAD+ + H2O <=> 3,4-Dihydroxyphenylacetate + NADH + H+ (R03300, EC 1.2.1.39). Catalysed by phenylacetaldehyde dehydrogenase: L483_10965, L483_17040, L483_18165.
3-Hydroxyanthranilate <=> Cinnavalininate. 2 3-Hydroxyanthranilate + 4 Oxygen <=> Cinnavalininate + 2 Superoxide + 2 Hydrogen peroxide + 2 H+ (R02670, EC 1.11.1.21, 1.11.1.6). Catalysed by catalase: katE (L483_00215), L483_02475, L483_12615; catalase-peroxidase: L483_19250.
Nicotinate D-ribonucleotide <=> Nicotinate. Nicotinate D-ribonucleotide + Diphosphate + ADP + Orthophosphate <=> Nicotinate + 5-Phospho-alpha-D-ribose 1-diphosphate + ATP + H2O + H+ (R01724, EC 6.3.4.21). Catalysed by nicotinate phosphoribosyltransferase: L483_29485.
Nicotinate D-ribonucleotide <=> Deamino-NAD+. Deamino-NAD+ + H2O <=> AMP + Nicotinate D-ribonucleotide (R03004, EC 3.6.1.22, 3.6.1.9). Catalysed by NAD+ diphosphatase: L483_22525; nucleoside triphosphate diphosphatase: L483_05855.
Nicotinate D-ribonucleotide <=> Nicotinate D-ribonucleoside. Nicotinate D-ribonucleotide + H2O <=> Nicotinate D-ribonucleoside + Orthophosphate (R03346, EC 3.1.3.5). Catalysed by 5'-nucleotidase: L483_20010, L483_26370; 5'/3'-nucleotidase: L483_05680.
NAD+ <=> NADP+. ATP + NAD+ <=> ADP + NADP+ (R00104, EC 2.7.1.23). Catalysed by NAD+ kinase: ppnK (L483_07395).
NAD+ <=> NADP+. NADPH + NAD+ <=> NADP+ + NADH (R00112, EC 1.6.1.1). Catalysed by NAD(P) transhydrogenase: L483_08000.
NAD+ <=> NADP+. NADPH + NAD+ + H+ <=> NADP+ + NADH + H+ (R13176, EC 7.1.1.1). Catalysed by proton-translocating NAD(P)+ transhydrogenase subunit alpha: L483_00430, L483_00435; proton-translocating NAD(P)+ transhydrogenase subunit beta: L483_00425.
dGDP <=> dGTP. dGTP + Pyruvate <=> dGDP + Phosphoenolpyruvate (R01858, EC 2.7.1.40). Catalysed by pyruvate kinase: L483_23820, L483_26655.
dGDP <=> dGMP. ATP + dGMP <=> ADP + dGDP (R02090, EC 2.7.4.8). Catalysed by guanylate kinase: L483_31620.
dCDP <=> dCMP. ATP + dCMP <=> ADP + dCDP (R01665, EC 2.7.4.25). Catalysed by CMP/dCMP kinase: L483_06380.
4-Methyl-2-oxopentanoate <=> L-Leucine. L-Leucine + H2O + NAD+ <=> 4-Methyl-2-oxopentanoate + Ammonia + NADH + H+ (R01088, EC 1.4.1.9). Catalysed by leucine dehydrogenase: L483_27535.
Links Enzyme N6-(lipoyl)lysine + 4-Methyl-2-oxopentanoate and [Dihydrolipoyllysine-residue (2-methylpropanoyl)transferase] S-(3-methylbutanoyl)dihydrolipoyllysine. 4-Methyl-2-oxopentanoate + Enzyme N6-(lipoyl)lysine <=> [Dihydrolipoyllysine-residue (2-methylpropanoyl)transferase] S-(3-methylbutanoyl)dihydrolipoyllysine + CO2 (R01702, EC 1.2.4.4). Catalysed by 2-oxoisovalerate dehydrogenase E1 component subunit alpha: L483_24350; 2-oxoisovalerate dehydrogenase E1 component subunit beta: L483_24355.
GDP-mannose <=> GDP-D-mannuronate. GDP-mannose + H2O + 2 NAD+ <=> GDP-D-mannuronate + 2 NADH + 2 H+ (R00880, EC 1.1.1.132). Catalysed by GDP-mannose 6-dehydrogenase: L483_27235.
GDP-D-mannuronate <=> (beta-D-Mannuronate)n. GDP-D-mannuronate + (beta-D-Mannuronate)n <=> (beta-D-Mannuronate)n + GDP (R08692, EC 2.4.1.33). Catalysed by mannuronan synthase: L483_27240; mannuronan synthase: L483_27245.
(beta-D-Mannuronate)n <=> (Alginate)n (R08693, EC 5.1.3.37). Catalysed by mannuronan 5-epimerase: L483_27260.
(Alginate)n <=> Oligouronide with 4-deoxy-alpha-L-erythro-hex-4-enopyranuronosyl group (R03706, EC 4.2.2.3). Catalysed by poly(beta-D-mannuronate) lyase: algL (L483_27270).
L-Alanine <=> D-Alanine (R00401, EC 5.1.1.1). Catalysed by alanine racemase: L483_31505.
(1R,6S)-1,6-Dihydroxycyclohexa-2,4-diene-1-carboxylate <=> Benzoate. Benzoate + NADPH + H+ + Oxygen <=> (1R,6S)-1,6-Dihydroxycyclohexa-2,4-diene-1-carboxylate + NADP+ (R05622, EC 1.14.12.10). Catalysed by benzoate/toluate 1,2-dioxygenase subunit alpha: L483_17660; benzoate/toluate 1,2-dioxygenase subunit beta: L483_17655; benzoate/toluate 1,2-dioxygenase reductase component: L483_17650.
Formate <=> CO2. Formate + NAD+ <=> H+ + CO2 + NADH (R00519, EC 1.17.1.9). Catalysed by formate dehydrogenase major subunit: L483_02570, L483_02575, L483_08720; formate dehydrogenase iron-sulfur subunit: L483_02580, L483_08715; formate dehydrogenase subunit delta: L483_08725; formate dehydrogenase subunit gamma: L483_02585, L483_08710.
L-Citrulline <=> L-Arginine. L-Arginine + H2O <=> L-Citrulline + Ammonia (R00552, EC 3.5.3.6). Catalysed by arginine deiminase: L483_04855.
4-Guanidinobutanamide <=> 4-Guanidinobutanoate. 4-Guanidinobutanamide + H2O <=> 4-Guanidinobutanoate + Ammonia (R03180, EC 3.5.1.4). Catalysed by amidase: L483_12885, L483_14085, L483_17940.
4-Guanidinobutanoate <=> 4-Aminobutanoate. 4-Guanidinobutanoate + H2O <=> 4-Aminobutanoate + Urea (R01990, EC 3.5.3.7). Catalysed by guanidinobutyrase: L483_24705.
L-Arginine <=> D-Arginine (R00567, EC 5.1.1.10). Catalysed by amino-acid racemase: L483_19370.
5-Guanidino-2-oxopentanoate <=> 4-Guanidinobutanal. 5-Guanidino-2-oxopentanoate <=> 4-Guanidinobutanal + CO2 (R03178, EC 4.1.1.75). Catalysed by 5-guanidino-2-oxopentanoate decarboxylase: L483_19375.
4-Guanidinobutanal <=> 4-Guanidinobutanoate. 4-Guanidinobutanal + NAD+ + H2O <=> 4-Guanidinobutanoate + NADH + H+ (R03177, EC 1.2.1.54). Catalysed by 4-guanidinobutyraldehyde dehydrogenase / NAD-dependent aldehyde dehydrogenase: L483_31550.
L-Arginine <=> 5-Guanidino-2-oxopentanoate. L-Arginine + Pyruvate <=> 5-Guanidino-2-oxopentanoate + L-Alanine (R08197, EC 2.6.1.84). Catalysed by arginine:pyruvate transaminase: L483_19365.
Indole <=> L-Tryptophan. L-Serine + Indole <=> L-Tryptophan + H2O (R00674, EC 4.2.1.20). Catalysed by tryptophan synthase alpha chain: trpA; tryptophan synthase beta chain: L483_00055.
3-Dehydroshikimate <=> Shikimate. Shikimate + PQQ <=> 3-Dehydroshikimate + PQQH2 (R02415, EC 1.1.5.8). Catalysed by quinate dehydrogenase (quinone): L483_18690.
3-Dehydroshikimate <=> Shikimate. Shikimate + NAD+ <=> 3-Dehydroshikimate + NADH + H+ (R06847, EC 1.1.1.24). Catalysed by quinate/shikimate dehydrogenase (NAD+): L483_09770.
